Lactobacillus rhamnosus LOCK908 (Tjmoutinho/Lactobacillus): Naphthalene degradation
Organism: Lacticaseibacillus rhamnosus
7 reactions and 3 genes.
The model file names no subsystems; reactions are grouped by the subsystem or pathway that their identifiers have in BiGG, VMH, KEGG or MetaCyc, so a group may be only a fragment of its pathway.

1. rxn04723 (rxn04723_c), EC 1.2.1.-
   H2O + NAD + 3-Methylsalicylaldehyde <-> NADH + 2 H+ + 3-Methylsalicylate  (cytosol)
   Genes: 1318634_._3_._peg_._113

2. (2-naphthyl)methanol:NAD+ oxidoreductase (rxn04736_c), EC 1.1.1.1
   NAD + (2-Naphthyl)methanol <-> NADH + H+ + 2-Naphthaldehyde  (cytosol)
   Genes: 1318634_._3_._peg_._2697 or 1318634_._3_._peg_._746

3. rxn04737 (rxn04737_c), EC 1.2.1.-
   H2O + NAD + 2-Naphthaldehyde <-> NADH + 2 H+ + 2-Naphthoic acid  (cytosol)
   Genes: 1318634_._3_._peg_._113

4. salicylaldehyde:NAD+ oxidoreductase (rxn02107_c), EC 1.2.1.-, 1.2.1.65
   H2O + NAD + Salicylaldehyde <-> NADH + 2 H+ + SALC  (cytosol)
   Genes: 1318634_._3_._peg_._113

5. 1-hydroxymethylnaphthalene:NAD+ oxidoreductase (rxn04726_c), EC 1.1.1.1
   NAD + 1-Naphthalenemethanol <-> NADH + H+ + 1-Naphthaldehyde  (cytosol)
   Genes: 1318634_._3_._peg_._2697 or 1318634_._3_._peg_._746

6. rxn04727 (rxn04727_c), EC 1.2.1.-
   H2O + NAD + 1-Naphthaldehyde <-> NADH + 2 H+ + 1-Naphthoic acid  (cytosol)
   Genes: 1318634_._3_._peg_._113

7. rxn04744 (rxn04744_c), EC 1.2.1.-
   H2O + NAD + 4-Hydroxymethylsalicylaldehyde <-> NADH + 2 H+ + 4-Hydroxymethylsalicylate  (cytosol)
   Genes: 1318634_._3_._peg_._113